Gut microbiome atlas model msp_0551, a genome-scale metabolic model of [Eubacterium] sp. CAG:192 (metagenomic species pangenome msp_0551): subsystems with one or two reactions
The model file names no subsystems; reactions are grouped by the subsystem or pathway that their identifiers have in BiGG, VMH, KEGG or MetaCyc, so a group may be only a fragment of its pathway.

1. Pyrophosphate phosphohydrolase, EC 3.6.1.1
   H2O + PPi → 2 Phosphate + 2 H+  (cytosol)
Subsystem: (aminomethyl)phosphonate degradation

1. N-(6-Aminohexanoyl)-6-aminohexanoate amidohydrolase, EC 3.5.1.46
   H2O + N-(6-Aminohexanoyl)-6-aminohexanoate ⇌ 2 Epsilcapramine  (cytosol)
Subsystem: nylon-6 oligomer degradation

1. pyruvate:NAD+ 2-oxidoreductase (CoA-acetylating), EC 1.2.4.1, 1.8.1.4, 2.3.1.12, 1.2.1.51
   NAD + CoA + Pyruvate → NADH + CO2 + Acetyl-CoA  (cytosol)
Subsystem: pyruvate fermentation to acetate and lactate I

1. (3S)-Citryl-CoA oxaloacetate-lyase, EC 4.1.3.34
   Acetyl-CoA + Oxaloacetate → (3S)-Citryl-CoA  (cytosol)
Subsystem: Carbon fixation pathways in prokaryotes

1. L-Alanine racemase, EC 5.1.1.1
   L-Alanine ⇌ D-Alanine  (cytosol)
2. D-AlanineD-Alanine ligase (ADP-forming), EC 6.3.2.4
   ATP + 2 D-Alanine → ADP + Phosphate + H+ + Ala-Ala  (cytosol)
Subsystem: D-Alanine metabolism

1. (S)-3-Hydroxy-3-methylglutaryl-CoA acetoacetate-lyase, EC 4.1.3.4
   HMG-CoA ⇌ Acetyl-CoA + Acetoacetate  (cytosol)
2. Succinyl-CoA:3-oxo-acid CoA-transferase, EC 2.8.3.5
   Succinyl-CoA + Acetoacetate ⇌ Succinate + Acetoacetyl-CoA  (cytosol)
Subsystem: Synthesis and degradation of ketone bodies

1. GTP 7,8-8,9-dihydrolase, EC 3.5.4.16
   H2O + GTP → Formate + H+ + 7,8-Dihydroneopterin 3'-triphosphate  (cytosol)
Subsystem: superpathway of chorismate metabolism

1. O-Acetyl-L-homoserine acetate-lyase (adding methanethiol), EC 2.5.1.49, 4.2.99.10
   MTTL + O-Acetyl-L-homoserine → Acetate + L-Methionine + H+  (cytosol)
Subsystem: S-methyl-5-thio-alpha-D-ribose 1-phosphate degradation II

1. D-Glucose:D-fructose oxidoreductase, EC 1.1.99.28
   D-Glucose + D-Fructose → Gluconolactone + Sorbitol  (cytosol)
Subsystem: sorbitol biosynthesis II

1. Phosphoenolpyruvate:glycerone phosphotransferase, EC 2.7.1.121
   Phosphoenolpyruvate + Glycerone → Pyruvate + Glycerone-phosphate  (cytosol)
Subsystem: glycerol degradation V

1. D-Fructose 6-phosphate:D-glyceraldehyde-3-phosphate glycolaldehyde, EC 2.2.1.1
   D-fructose-6-phosphate + Glyceraldehyde3-phosphate ⇌ D-Xylulose5-phosphate + D-Erythrose4-phosphate  (cytosol)
2. Sedoheptulose 1,7-bisphosphate D-glyceraldehyde-3-phosphate-lyase, EC 4.1.2.13
   Sedoheptulose 1,7-bisphosphate ⇌ Glycerone-phosphate + D-Erythrose4-phosphate  (cytosol)
Subsystem: Carbon fixation in photosynthetic organisms

1. Acetyl-CoA:acetyl-CoA C-acetyltransferase, EC 2.3.1.9, 2.3.1.16
   CoA + 3-Oxohexanoyl-CoA → Acetyl-CoA + Butyryl-CoA  (cytosol)
2. (3R)-3-Hydroxyacyl-CoA:NADP+ oxidoreductase, EC 1.1.1.36
   NADPH + H+ + 3-Oxoacyl-CoA → NADP + (R)-3-Hydroxyacyl-CoA  (cytosol)
Subsystem: Fatty acid elongation

1. 4-hydroxybenzaldehyde:NAD+ oxidoreductase, EC 1.2.1.28, 1.2.1.64, 1.2.1.67
   H2O + NAD + p-Hydroxybenzaldehyde → NADH + 2 H+ + 4-Hydroxybenzoate  (cytosol)
2. Benzyl alcohol:NAD+ oxidoreductase, EC 1.1.1.90
   NAD + Phenylcarbinol ⇌ NADH + H+ + Benzaldehyde  (cytosol)
Subsystem: Toluene degradation

1. Benzoyl phosphate phosphohydrolase, EC 3.6.1.7
   H2O + Benzoyl phosphate → Phosphate + 2 H+ + Benzoate  (cytosol)
2. NADPH:p-benzoquinone oxidoreductase, EC 1.6.5.6, 1.6.5.2
   NADPH + H+ + Chinone → NADP + Quinol  (cytosol)
Subsystem: Aminobenzoate degradation

1. UDP galactose:undecaprenyl-phosphate galactose phosphotransferase, EC 2.7.8.6
   UDP-galactose + Undecaprenylphosphate ⇌ UMP + alpha-D-Galactosyl-diphosphoundecaprenol  (cytosol)
Subsystem: succinoglycan biosynthesis

1. ATP:Sedoheptulose 7-phosphate 1-phosphotransferase, EC 2.7.1.11
   ATP + Sedoheptulose7-phosphate → ADP + Sedoheptulose 1,7-bisphosphate  (cytosol)
Subsystem: sedoheptulose bisphosphate bypass

1. uronate:NAD+ 1-oxidoreductase, EC 1.1.1.203
   H2O + NAD + D-Galacturonate → NADH + 2 H+ + D-Mucic acid  (cytosol)
Subsystem: D-galacturonate degradation II

1. L-Aspartate-4-semialdehyde hydro-lyase (adding pyruvate and, EC 4.2.1.52
   Pyruvate + L-Aspartate4-semialdehyde → 2 H2O + H+ + Dihydrodipicolinate  (cytosol)
Subsystem: L-lysine biosynthesis I

1. amygdalin beta-glucosidase, EC 3.2.1.117
   H2O + (R)-Amygdalin → D-Glucose + (R)-Prunasin  (cytosol)
2. (R)-Prunasin beta-D-glucohydrolase, EC 3.2.1.118
   H2O + (R)-Prunasin → D-Glucose + Mandelonitrile  (cytosol)
Subsystem: Cyanoamino acid metabolism

1. (R)-Propane-1,2-diol:NAD+ oxidoreductase, EC 1.1.1.77
   NADH + H+ + D-Lactaldehyde → NAD + (R)-1,2-Propanediol  (cytosol)
Subsystem: methylglyoxal degradation VI

1. O3-Acetyl-L-serine acetate-lyase (adding hydrogen sulfide), EC 2.5.1.47
   O-Acetyl-L-serine + Selenide ⇌ Acetate + H+ + Selenocysteine  (cytosol)
Subsystem: superpathway of seleno-compound metabolism

1. epsilon-Caprolactone lactonohydrolase, EC 3.1.1.17
   H2O + 2-Oxepanone → H+ + 6-Hydroxyhexanoate  (cytosol)
Subsystem: Caprolactam degradation

1. (2-Aminoethyl)phosphonate:pyruvate aminotransferase, EC 2.6.1.37
   Pyruvate + Ciliatine ⇌ L-Alanine + Phosphonoacetaldehyde  (cytosol)
2. acetyl-CoA:demethylphosphinothricin N-acetyltransferase, EC 2.3.1.-, 2.3.1.183
   Acetyl-CoA + Demethylphosphinothricin ⇌ CoA + N-Adpt  (cytosol)
Subsystem: Phosphonate and phosphinate metabolism

1. D-threo-2,4-diaminopentanoate:NADP+ oxidoreductase(phosphorylating), EC 1.2.1.12, 1.4.1.12
   H2O + NADP + 2,4-Diaminopentanoate ⇌ NADPH + NH3 + H+ + 2-Amino-4-oxopentanoate  (cytosol)
Subsystem: D-Arginine and D-ornithine metabolism

1. dTDP-4-amino-4,6-dideoxy-D-galactose:2-oxoglutarate aminotransferase, EC 2.6.1.59, 2.6.1.33
   2-Oxoglutarate + dTDP-4-amino-4,6-dideoxy-D-galactose → L-Glutamate + dTDP-4-oxo-6-deoxy-D-glucose  (cytosol)
2. UDP-N-acetylglucosamine:undecaprenylphosphate N-acetylglucosamine -1-phosphate transferase, EC 2.7.8.33
   UDP-N-acetylglucosamine + Undecaprenylphosphate ⇌ UMP + Undecaprenyl diphospho N-acetyl-glucosamine  (cytosol)
Subsystem: enterobacterial common antigen biosynthesis

1. 3-Ketolactose galactohydrolase, EC 3.2.1.23
   H2O + 3-Ketolactose → beta-D-Glucose + 3-Keto-beta-D-galactose  (cytosol)
Subsystem: lactose degradation II

1. beta-D-Glucosyl-2-coumarinate glucohydrolase, EC 3.2.1.21
   H2O + beta-D-Glucosyl-2-coumarinate → D-Glucose + 2-Coumarinate  (cytosol)
2. S-adenosyl-L-methionine:caffeoyl-CoA 3-O-methyltransferase, EC 2.1.1.104
   S-Adenosyl-L-methionine + 5-Hydroxyferuloyl-CoA ⇌ S-Adenosyl-homocysteine + H+ + Sinapoyl-CoA  (cytosol)
Subsystem: Phenylpropanoid biosynthesis

1. galactitol-1-phosphate:NAD+ oxidoreductase, EC 1.1.1.251
   NAD + Galactitol 1-phosphate ⇌ NADH + H+ + L-Tagatose 6-phosphate  (cytosol)
Subsystem: galactitol degradation

1. Chloroacetic acid halidohydrolase, EC 3.8.1.2, 3.8.1.3
   H2O + Chloroacetic acid ⇌ H+ + Cl- + Glycolate  (cytosol)
Subsystem: Chlorocyclohexane and chlorobenzene degradation

1. 2-Hydroxy-6-oxoocta-2,4,7-trienoate formylhydrolase, EC 3.7.1.9
   H2O + 2-Hydroxy-6-oxoocta-2,4,7-trienoate → H+ + Acrylate + Oxopent-4-enoate  (cytosol)
Subsystem: Styrene degradation

1. 2-Hydroxy-6-oxo-(2'-aminophenyl)-hexa-2,4-dienoate benzoylhydrolase, EC 3.7.1.-
   H2O + 2-Hydroxy-6-oxo-(2'-aminophenyl)-hexa-2,4-dienoate → H+ + Anthranilate + Oxopent-4-enoate  (cytosol)
Subsystem: Dioxin degradation

1. UDP-N-acetyl-D-mannosamine:N-acetyl-beta-D-, EC 2.4.1.187
   UDP-N-acetyl-D-mannosamine + Undecaprenyl diphospho N-acetyl-glucosamine ⇌ UDP + N-Acetyl-beta-D-mannosaminyl-1,4-N-acetyl-D- glucosaminyldiphosphoundecaprenol  (cytosol)
Subsystem: poly(ribitol phosphate) wall teichoic acid biosynthesis I (B. subtilis)

1. (S)-3-Hydroxybutanoyl-CoA:NADP+ oxidoreductase, EC 1.1.1.157
   NADPH + H+ + Acetoacetyl-CoA → NADP + 3-Hydroxybutanoyl-CoA  (cytosol)
Subsystem: acetyl-CoA fermentation to butanoate II

1. FMNH2:NAD+ oxidoreductase, EC 1.5.1.29
   NADH + FMN + H+ → NAD + FMNH2  (cytosol)
2. FMNH2:NADP+ oxidoreductase, EC 1.5.1.29
   NADPH + FMN + H+ → NADP + FMNH2  (cytosol)
Subsystem: Butirosin and neomycin biosynthesis

1. sedoheptulose-7-phosphate:D-glyceraldehyde-3-phosphate, EC 2.2.1.1
   ribose-5-phosphate + Aminofructose 6-phosphate → Sedoheptulose7-phosphate + Iminoerythrose 4-phosphate  (cytosol)
Subsystem: Biosynthesis of ansamycins

1. rxn04480
   H+ + Pyridoxamine phosphate + dTDP 1-ester with (6R)-5,6-dihydro-4-hydroxy-6-methyl-5-oxo-2H-pyran ⇌ Pyridoxal phosphate + dTDP-3-amino-2,3,6-trideoxy-D-threo-hexopyranos-4-ulose  (cytosol)
Subsystem: Biosynthesis of vancomycin group antibiotics

1. alcohol:NAD+ oxidoreductase, EC 1.1.1.1
   NADH + H+ + 1-Naphthaldehyde → NAD + 1-Naphthalenemethanol  (cytosol)
2. alcohol:NAD+ oxidoreductase, EC 1.1.1.1
   NADH + H+ + 2-Naphthaldehyde → NAD + (2-Naphthyl)methanol  (cytosol)
Subsystem: Naphthalene degradation

1. 1,2-Dihydronaphthalene-1,2-diol dehydrogenase, EC 1.3.1.20
   NADP + 1,2-Dihydronaphthalene-1,2-diol → NADPH + H+ + 1,2-Naphthalenediol  (cytosol)
Subsystem: Metabolism of xenobiotics by cytochrome P450

1. rxn04865, EC 1.1.1.271
   GDP-4-dehydro-D-rhamnose ⇌ GDP-4-keto-6-L-deoxygalactose  (cytosol)
Subsystem: colanic acid building blocks biosynthesis

1. 2-alpha-D-glucosyl-D-glucose:phosphate beta-D-glucosyltransferase, EC 2.4.1.230
   Phosphate + H+ + 2-alpha-D-Glucosyl-D-glucose ⇌ D-Glucose + beta-D-Glucose 1-phosphate  (cytosol)
Subsystem: kojibiose degradation

1. formyl-CoA:oxalate CoA-transferase, EC 2.8.3.16
   Oxalate + Formyl-CoA ⇌ Formate + Oxalyl-CoA  (cytosol)
Subsystem: oxalate degradation II

1. fatty-acid--CoA ligase (tetradecanoate), EC 6.2.1.3
   ATP + CoA + H+ + Myristic acid → PPi + AMP + Myristoyl-CoA  (cytosol)
Subsystem: long-chain fatty acid activation

1. GDPmannose:dolichyl-phosphate O-beta-D-mannosyltransferase, EC 2.4.1.83
   GDP-mannose + Dolichyl phosphate ⇌ GDP + Dolichyl phosphate D-mannose  (cytosol)
Subsystem: N-Glycan biosynthesis

1. S-(5-deoxy-D-ribos-5-yl)-L-homocysteine homocysteine-lyase, EC 4.4.1.21
   S-Ribosylhomocysteine → Homocysteine + 4-5-dihydroxy-2-3-pentanedione  (cytosol)
Subsystem: S-adenosyl-L-methionine cycle I

1. Acetyl-CoA:1-alkyl-sn-glycero-3-phosphate 2-O-acetyltransferase, EC 2.3.1.51
   Acyl-CoA + 1-Alkyl-sn-glycero-3-phosphate → CoA + 2-Acyl-1-alkyl-sn-glycero-3-phosphate  (cytosol)
Subsystem: Ether lipid metabolism

1. N-Acetyl-D-galactosaminyl-(N-acetylneuraminyl)-D-galactosyl-D-, EC 3.2.1.52
   H2O + GM2 → N-Acetyl-D-chondrosamine + GM3  (cytosol)
Subsystem: Glycosphingolipid biosynthesis - ganglio series

1. Penicillin hydrolase, EC 3.5.2.6
   H2O + Penam → H+ + Penicilloic acid  (cytosol)
Subsystem: Penicillin and cephalosporin biosynthesis

1. rxn07456, EC 6.3.5.5
   2 ATP + NH3 + H2CO3 → 2 ADP + Phosphate + H+ + Carbamoylphosphate  (cytosol)
Subsystem: UREA CYCLE

1. D-Ala-D-Ala dipeptidase, EC 3.4.13.22, 3.4.17.14
   H2O + Ala-Ala ⇌ 2 D-Alanine  (cytosol)
Subsystem: vancomycin resistance I

1. rxn07573, EC 1.1.1.-
   NADPH + H+ + 3-Oxostearoyl-CoA → NADP + 3-Hydroxystearoyl-CoA  (cytosol)
Subsystem: Biosynthesis of unsaturated fatty acids

1. ATP:lipoate adenylyltransferase, EC 2.7.7.63
   ATP + H+ + Lipoate ⇌ PPi + Lipoyl-AMP  (cytosol)
2. rxn07585, EC 2.7.7.63
   Lipoyl-AMP + Apoprotein → AMP + H+ + Protein N6-(lipoyl)lysine  (cytosol)
Subsystem: Lipoic acid metabolism

1. 2-Oxogluterate dehydrogenase, EC 1.2.4.2, 1.8.1.4, 2.3.1.61
   NAD + CoA + 2-Oxoglutarate → NADH + CO2 + Succinyl-CoA  (cytosol)
Subsystem: superpathway of cytosolic glycolysis (plants), pyruvate dehydrogenase and TCA cycle

1. enoyl-[acyl-carrier-protein] reductase (NADH) (n-C16:0), EC 1.3.1.9
   NADH + H+ + (2E)-Hexadecenoyl-[acp] → NAD + Palmitoyl-ACP  (cytosol)
2. fatty-acyl-ACP hydrolase, EC 3.1.2.14
   H2O + Palmitoyl-ACP → H+ + Palmitate + ACP  (cytosol)
Subsystem: superpathway of fatty acid biosynthesis II (plant)

1. ketol-acid reductoisomerase (2-Acetolactate), EC 1.1.1.86
   NADPH + H+ + 2-Aceto-2-hydroxybutanoate → NADP + 2,3-Dihydroxy-3-methylvalerate  (cytosol)
Subsystem: superpathway of branched chain amino acid biosynthesis

1. stearoyl-glycerol-3-phosphate O-acyltransferase, EC 2.3.1.15
   Glycerol-3-phosphate + strcoa → CoA + 1-octadecanoyl-sn-glycerol 3-phosphate  (cytosol)
Subsystem: superpathway of phospholipid biosynthesis I (bacteria)

1. rxn11510, EC 2.7.1.-
   ATP + fructoselysine → ADP + Fructoselysine 6-phosphate  (cytosol)
Subsystem: fructoselysine and psicoselysine degradation

1. beta-D-glucuronoside glucuronosohydrolase, EC 3.2.1.31
   H2O + Luteolin 7-O-[beta-D-glucuronosyl-(1->2)-beta-D-glucuronide]-4'-O-beta-D- glucuronide → Glucuronate + Luteolin 7-O-beta-D-diglucuronide  (cytosol)
Subsystem: Flavone and flavonol biosynthesis

1. S-sulfanylglutathione:oxygen oxidoreductase, EC 1.13.11.18
   H2O + O2 + S-Sulfanylglutathione → GSH + Sulfite  (cytosol)
Subsystem: sulfide oxidation III (persulfide dioxygenase)

1. trans-3-Chloro-2-propene-1-ol:NAD+ oxidoreductase, EC 1.1.1.1
   NAD + trans-3-Chloro-2-propene-1-ol ⇌ NADH + H+ + 3-Chloroallyl aldehyde  (cytosol)
2. cis-3-Chloro-2-propene-1-ol:NAD+ oxidoreductase, EC 1.1.1.1
   NAD + cis-3-Chloro-2-propene-1-ol ⇌ NADH + H+ + cis-3-Chloroallyl aldehyde  (cytosol)
Subsystem: Chloroalkane and chloroalkene degradation

1. 2-dehydro-L-idonate:NADP+ 5-oxidoreductase, EC 1.1.1.274
   NADP + L-Sorbosonate ⇌ NADPH + H+ + 2,5-diketo-D-gluconate  (cytosol)
Subsystem: ketogluconate metabolism

1. ATP synthase (four protons for one ATP) (periplasm), EC 3.6.3.14, 7.1.2.2
   ADP [cytosol] + Phosphate [cytosol] + 4 H+ [extracellularC] → H2O [cytosol] + ATP [cytosol] + 3 H+ [cytosol]
Subsystem: ATP biosynthesis

1. 4-Methyl-2-oxopentanoate:NAD+ oxidoreductase, EC 1.2.1.25
   ADP + Phosphate + Isovaleryl-CoA → ATP + CoA + Isovaleric acid  (cytosol)
Subsystem: L-leucine degradation I